Dermacoccus_nishinomiyaensis (opencobra/cobratoolbox): Starch and sucrose metabolism
Organism: Dermacoccus nishinomiyaensis
11 reactions and 8 genes.

reaction | equation | compartment | EC | gene rule | PMID
alpha-amylase, extracellular (strch1 -> strch2) | 8 H2O + starch, structure 1 (1,6-{7[1,4-Glc], 4[1,4-Glc]}) => 8 D-glucose + starch, structure 2 (1,6-{2[1,4-Glc], [1,4-Glc]}) | extracellular space | - | - | -
oligo-1,6-glucosidase (strch2 ->strch3), extracellular | H2O + starch, structure 2 (1,6-{2[1,4-Glc], [1,4-Glc]}) => D-glucose + Maltose | extracellular space | - | - | -
3 phospho D glyceroyl phosphate alpha D glucose 1 phosphate 6 phosphotransferase | 3 H+ + 3-Phospho-D-glyceroyl phosphate + D-Glucose 1-phosphate <=> 3-Phospho-D-glycerate + D-Glucose 1,6-bisphosphate | cytosol | - | g.244937.CDS.155 | -
alpha,alpha-trehalose-phosphate synthase (UDP-forming) | D-Glucose 6-phosphate + UDPglucose => H+ + UDP + alpha,alpha-Trehalose 6-phosphate | cytosol | 2.4.1.15 | g.244937.CDS.2494 | -
trehalose-phosphatase | H2O + alpha,alpha-Trehalose 6-phosphate => phosphate + Trehalose | cytosol | 3.1.3.12 | g.244937.CDS.2704 | -
maltose trehalose isomerase | Trehalose <=> Maltose | cytosol | 5.4.99.16 | g.244937.CDS.1400 or (g.244937.CDS.2210 or g.244937.CDS.705) | -
Amylomaltase (maltotriose) | Maltose + maltotriose => D-glucose + Maltotetraose | cytosol | 2.4.1.25 | g.244937.CDS.1090 | -
Amylomaltase (maltotetraose) | Maltose + Maltotetraose => D-glucose + maltopentaose | cytosol | 2.4.1.25 | g.244937.CDS.1090 | -
Amylomaltase (maltopentaose) | Maltose + maltopentaose => D-glucose + Maltohexaose | cytosol | 2.4.1.25 | g.244937.CDS.1090 | -
Amylomaltase (maltohexaose) | Maltose + Maltohexaose => D-glucose + maltoheptaose | cytosol | 2.4.1.25 | g.244937.CDS.1090 | -
alpha-glucosidase | H2O + Maltose => 2 D-glucose | cytosol | 3.2.1.20 | g.244937.CDS.1487 | -